One subsystem of Achromobacter xylosoxidans GCA_001275875.1 (cristalzucsd/Achromobacter_xylosoxidans), a genome-scale metabolic model of Achromobacter xylosoxidans: 8 reactions and 18 genes.
The model file names no subsystems; reactions are grouped by the subsystem or pathway that their identifiers have in BiGG, VMH, KEGG or MetaCyc, so a group may be only a fragment of its pathway.

1. Glycolaldehyde dehydrogenase, EC 1.2.1.21
   NAD+ + H2O + Glycolaldehyde -> 2 H+ + Glycolate + NADH  (cytoplasm)
   Genes: G_KOQ42873__46__1 [KOQ42873.1] or G_KOQ43950__46__1 [KOQ43950.1] or G_KOQ43950__46__1 [KOQ43950.1] or G_KOQ43950__46__1 [KOQ43950.1] or G_KOQ45074__46__1 [KOQ45074.1] or G_KOQ41224__46__1 [KOQ41224.1] or G_KOQ45262__46__1 [KOQ45262.1] or G_KOQ37856__46__1 [KOQ37856.1]
   Rhea 20004, 20002; KEGG R01333; MetaNetX MNXR100060

2. Formyltetrahydrofolate deformylase, EC 3.5.1.10
   10-Formyltetrahydrofolate + H2O -> H+ + 5,6,7,8-Tetrahydrofolate + Formate  (cytoplasm)
   Genes: G_KOQ36187__46__1 [KOQ36187.1]
   Rhea 19833, 19835; KEGG R00944; MetaNetX MNXR99669

3. Glycine Cleavage System, EC 1.4.4.2, 1.8.1.4, 2.1.2.10
   NAD+ + 5,6,7,8-Tetrahydrofolate + Glycine -> Ammonium + 5,10-Methylenetetrahydrofolate + NADH + CO2  (cytoplasm)
   Genes: (G_KOQ43470__46__1 [KOQ43470.1] and G_KOQ35298__46__1 [KOQ35298.1] and G_KOQ37297__46__1 [KOQ37297.1] and G_KOQ38248__46__1 [KOQ38248.1] and G_KOQ42923__46__1 [KOQ42923.1]) or (G_KOQ43748__46__1 [KOQ43748.1] and G_KOQ43746__46__1 [KOQ43746.1] and G_KOQ43747__46__1 [KOQ43747.1])
   Rhea 27760, 27759; KEGG R01221; MetaNetX MNXR100330

4. 5,10-methylenetetrahydrofolate reductase (NADH), EC 1.5.1.20
   2 H+ + 5,10-Methylenetetrahydrofolate + NADH -> 5-Methyltetrahydrofolate + NAD+  (cytoplasm)
   Genes: G_KOQ47192__46__1 [KOQ47192.1]
   Rhea 19822, 19823; KEGG R07168; MetaNetX MNXR101751

5. Methylenetetrahydrofolate dehydrogenase (NADP), EC 1.5.1.5
   NADP+ + 5,10-Methylenetetrahydrofolate <-> 5,10-Methenyltetrahydrofolate + NADPH  (cytoplasm)
   Genes: G_KOQ39924__46__1 [KOQ39924.1]
   Rhea 22814, 22813; KEGG R01220; MetaNetX MNXR101749

6. Tetrahydrofolate aminomethyltransferase, EC 2.1.2.10
   H2O + 5,10-Methenyltetrahydrofolate -> H+ + 5-Formyltetrahydrofolate  (cytoplasm)
   Genes: G_KOQ43748__46__1 [KOQ43748.1]
   Rhea 34770, 34769; KEGG R02300; MetaNetX MNXR99614

7. Aminomethyltransferase, EC 2.1.2.10
   H+ + 5-Formyltetrahydrofolate -> H2O + 5,10-Methenyltetrahydrofolate  (cytoplasm)
   Genes: G_KOQ43748__46__1 [KOQ43748.1] or G_KOQ47210__46__1 [KOQ47210.1]
   Rhea 34770, 34769; KEGG R02300; MetaNetX MNXR99614

8. Methenyltetrahydrofolate cyclohydrolase, EC 3.5.4.9, 1.5.1.15
   H2O + 5,10-Methenyltetrahydrofolate <-> 10-Formyltetrahydrofolate + H+  (cytoplasm)
   Genes: G_KOQ39924__46__1 [KOQ39924.1]
   Rhea 23701, 23700; KEGG R01655; MetaNetX MNXR101748

Subsystem: Folate Metabolism